One subsystem of AGORA2 Lactobacillus parabuchneri DSM 5707 NBRC 107865, a genome-scale metabolic model of Lactobacillus parabuchneri DSM 5707 NBRC 107865, version 2.01: 5 reactions and 5 genes.
Reactions are grouped by the subsystem they have in other AGORA2 strains.

reaction | equation | compartment | EC | gene rule | PMID
Hydroxymethylglutaryl CoA synthase | CoA + H+ + Hydroxymethylglutaryl-CoA ⇌ Acetoacetyl-CoA + Acetyl-CoA + H2O | cytoplasm | 2.3.3.10 | FC51_RS00980 | -
Mevalonate Kinase (ATP) Cytosol | ATP + (R)-mevalonate → (R)-5-phosphonatomevalonate(3-) + ADP + H+ | cytoplasm | - | FC51_RS01505 | -
Phosphomevalonate Kinase, Cytosol | (R)-5-phosphonatomevalonate(3-) + ATP → (R)-5-Diphosphomevalonate + ADP | cytoplasm | - | FC51_RS01495 | -
Diphosphomevalonate Decarboxylase, Cytosol | (R)-5-Diphosphomevalonate + ATP → ADP + CO2 + Isopentenyl diphosphate + phosphate | cytoplasm | - | FC51_RS01500 | -
Isopentenyl-Diphosphate D-Isomerase | Isopentenyl diphosphate ⇌ Dimethylallyl diphosphate | cytoplasm | 5.3.3.2 | FC51_RS01490 | -

Subsystem: Squalene and cholesterol synthesis